Lactobacillus reuteri strain 482_54 (Tjmoutinho/Lactobacillus): Peptidoglycan biosynthesis
Organism: Limosilactobacillus reuteri
7 reactions and 4 genes.
The model file names no subsystems; reactions are grouped by the subsystem or pathway that their identifiers have in BiGG, VMH, KEGG or MetaCyc, so a group may be only a fragment of its pathway.

1. UDP-N-acetylmuramoyl-L-alanyl-D-glutamate:L-lysine gamma-ligase (ADP-forming) (rxn02009_c), EC 6.3.2.7
   ATP + L-Lysine + UDP-N-acetylmuramoyl-L-alanyl-D-glutamate ⇌ ADP + Phosphate + H+ + UDP-N-acetylmuramoyl-L-alanyl-D-glutamyl-L-lysine  (cytosol)
   Genes: 1598_._177_._peg_._2006

2. Undecaprenyl-diphosphate phosphohydrolase (rxn03901_c), EC 3.6.1.27
   H2O + Bactoprenyl diphosphate → Phosphate + 2 H+ + Undecaprenylphosphate  (cytosol)

3. UDPMurAc(oyl-L-Ala-D-gamma-Glu-L-Lys-D-Ala-D-Ala):undecaprenyl-phosphate phospho-N-acetylmuramoyl-pentapeptide-transferase (rxn03903_c), EC 2.7.8.13
   Undecaprenylphosphate + UDPMurAc(oyl-L-Ala-D-gamma-Glu-L-Lys-D-Ala-D-Ala) ⇌ UMP + MurAc(oyl-L-Ala-D-gamma-Glu-L-Lys-D-Ala-D-Ala)-diphospho- undecaprenol  (cytosol)
   Genes: 1598_._177_._peg_._1786

4. UDP-N-acetylmuramoyl-L-alanyl-gamma-D-glutamyl-meso-2,6-diaminopimeloyl-D-alanyl-D-alanine:undecaprenyl-phosphate phospho-N-acetylmuramoyl-pentapeptide-transferase (rxn03904_c), EC 2.7.8.13
   Undecaprenylphosphate + UDP-N-acetylmuramoyl-L-alanyl-D-glutamyl-6-carboxy-L-lysyl-D-alanyl- D-alanine ⇌ UMP + Undecaprenyl-diphospho-N-acetylmuramoyl-L-alanyl-D-glutamyl-meso-2-6-diaminopimeloyl-D-alanyl-D-alanine  (cytosol)
   Genes: 1598_._177_._peg_._1786

5. UDP-N-acetyl-D-glucosamine:undecaprenyl-diphospho-N-acetylmuramoyl-L-alanyl-gamma-D-glutamyl-meso-2,6-diaminopimeloyl-D-alanyl-D-alanine 4-beta-N-acetylglucosaminlytransferase (rxn03408_c), EC 2.4.1.227
   UDP-N-acetylglucosamine + Undecaprenyl-diphospho-N-acetylmuramoyl-L-alanyl-D-glutamyl-meso-2-6-diaminopimeloyl-D-alanyl-D-alanine ⇌ UDP + Undecaprenyl-diphospho-N-acetylmuramoyl--N-acetylglucosamine-L-ala-D-glu-meso-2-6-diaminopimeloyl-D-ala-D-ala  (cytosol)
   Genes: 1598_._177_._peg_._1788

6. UDP-N-acetyl-D-glucosamine:N-acetyl-alpha-D-muramyl(oyl-L-Ala-gamma-D-Glu-L-Lys-D-Ala-D-Ala)-diphosphoundecaprenol 4-beta-N-acetylglucosaminlytransferase (rxn03933_c), EC 2.4.1.227
   UDP-N-acetylglucosamine + MurAc(oyl-L-Ala-D-gamma-Glu-L-Lys-D-Ala-D-Ala)-diphospho- undecaprenol ⇌ UDP + Undecaprenyl-diphospho-N-acetylmuramoyl-(N-acetylglucosamine)-L-alanyl-gamma-D-glutamyl-L-lysyl-D-alanyl-D-alanine  (cytosol)
   Genes: 1598_._177_._peg_._1788

7. Undecaprenyl-diphospho-N-acetylmuramoyl-(N-acetylglucosamine)-L-alanyl-gamma-D-glutamyl-L-lysyl-D-alanyl-D-alanine:ammonia ligase (ADP-forming) (rxn03407_c), EC 6.3.5.-
   ATP + NH3 + Undecaprenyl-diphospho-N-acetylmuramoyl-(N-acetylglucosamine)-L-alanyl-gamma-D-glutamyl-L-lysyl-D-alanyl-D-alanine → ADP + Phosphate + H+ + Undecaprenyl-diphospho-N-acetylmuramoyl-(N-acetylglucosamine)-L-alanyl-D-isoglutaminyl-L-lysyl-D-alanyl-D-alanine  (cytosol)
   Genes: 1598_._177_._peg_._2013

Genes: 1598_._177_._peg_._1788, 1598_._177_._peg_._1786, 1598_._177_._peg_._2006, 1598_._177_._peg_._2013